Butanoate metabolism in Bacillus anthracis str. 'Ames Ancestor'
Subsystem of Path2Models BMID000000141590, a genome-scale metabolic model of Bacillus anthracis str. 'Ames Ancestor'. It holds 24 reactions and 32 genes.
The model assigns no subsystems; reactions are grouped by the KEGG pathway of their KEGG reaction, so a group may be only a fragment of its pathway. Arrows are two-way because the pipeline did not curate directions.

1. (S)-3-Hydroxybutanoyl-CoA hydro-lyase, EC 4.2.1.-, 4.2.1.116, 4.2.1.17, 4.2.1.55
   H2O + crotonoyl-CoA(4-) ⇌ (S)-3-hydroxybutanoyl-CoA(4-)  (intracellular)
   Genes: GBAA_RS23135

2. (S)-3-Hydroxybutanoyl-CoA:NAD+ oxidoreductase, EC 1.1.1.157, 1.1.1.211, 1.1.1.35
   H(+) + NADH(2-) + acetoacetyl-CoA(4-) ⇌ (S)-3-hydroxybutanoyl-CoA(4-) + NAD(+)  (intracellular)
   Genes: GBAA_RS25620 or GBAA_RS27220

3. (S)-3-Hydroxybutanoyl-CoA:NADP+ oxidoreductase, EC 1.1.1.157, 1.1.1.35
   H(+) + acetoacetyl-CoA(4-) + NADPH ⇌ (S)-3-hydroxybutanoyl-CoA(4-) + NADP(+)  (intracellular)
   Genes: GBAA_RS27220 or GBAA_RS25620

4. Succinate-semialdehyde:NADP+ oxidoreductase, EC 1.2.1.16, 1.2.1.79
   2 H(+) + succinate(2-) + NADPH ⇌ 4-oxobutanoate + H2O + NADP(+)  (intracellular)
   Genes: gabD

5. (R)-3-Hydroxybutanoyl-CoA:NADP+ oxidoreductase, EC 1.1.1.36
   H(+) + acetoacetyl-CoA(4-) + NADPH ⇌ (R)-3-hydroxybutanoyl-CoA(4-) + NADP(+)  (intracellular)
   Genes: GBAA_RS06780

6. R04254, EC 2.3.1.-
   CoA + poly(3-hydroxybutyrate) ⇌ (R)-3-hydroxybutanoyl-CoA(4-)  (intracellular)
   Genes: phaC

7. R03545, EC 1.1.1.-
   H(+) + butanal + NADPH ⇌ butan-1-ol + NADP(+)  (intracellular)
   Genes: bdhA

8. R03544, EC 1.1.1.-
   H(+) + NADH(2-) + butanal ⇌ butan-1-ol + NAD(+)  (intracellular)
   Genes: bdhA

9. (R)-3-Hydroxybutanoate:NAD+ oxidoreductase, EC 1.1.1.30
   (R)-3-hydroxybutanoate + NAD(+) ⇌ H(+) + NADH(2-) + acetoacetate  (intracellular)
   Genes: GBAA_RS20635

10. (S)-3-hydroxy-3-methylglutaryl-CoA acetoacetate-lyase (acetyl-CoA-forming), EC 4.1.3.4
   acetoacetate + acetyl-CoA(4-) ⇌ (3S)-3-hydroxy-3-methylglutaryl-CoA(5-)  (intracellular)
   Genes: mvaB

11. Succinate-semialdehyde:NAD+ oxidoreductase, EC 1.2.1.16, 1.2.1.24
   2 H(+) + NADH(2-) + succinate(2-) ⇌ 4-oxobutanoate + H2O + NAD(+)  (intracellular)
   Genes: gabD

12. butanal:NAD+ oxidoreductase (CoA-acylating), EC 1.2.1.10, 1.2.1.57
   H(+) + NADH(2-) + butanoyl-CoA ⇌ butanal + CoA + NAD(+)  (intracellular)
   Genes: adhE

13. 4-aminobutanoate:2-oxoglutarate aminotransferase, EC 2.6.1.19
   4-oxobutanoate + L-glutamate ⇌ 4-aminobutanoate + 2-oxoglutarate  (intracellular)
   Genes: gabT

14. 4-aminobutyrate transaminase (pyruvate dependent), EC 2.6.1.-, 2.6.1.96
   4-oxobutanoate + L-alanine zwitterion ⇌ 4-aminobutanoate + pyruvate  (intracellular)
   Genes: gabT

15. pyruvate:pyruvate acetaldehydetransferase (decarboxylating), EC 2.2.1.6, 4.1.3.18
   H(+) + 2 pyruvate ⇌ CO(2) + 2-acetyllactate  (intracellular)
   Genes: alsS or ilvB or ilvN or ilvB

16. 2-Acetolactate carboxy-lyase, EC 4.1.1.5
   H(+) + 2-acetyllactate ⇌ CO(2) + (R)-acetoin  (intracellular)
   Genes: alsD

17. pyruvate:ferredoxin 2-oxidoreductase (CoA-acetylating), EC 1.2.7.-, 1.2.7.1
   H(+) + CO(2) + reduced ferredoxin + acetyl-CoA(4-) ⇌ CoA + oxidized ferredoxin + pyruvate  (intracellular)
   Genes: pflB or lpdA or acoC or acoB or acoA or lpdA or pdhC or pdhB or pdhA or lpdA

18. Acetyl-CoA:formate C-acetyltransferase, EC 1.97.1.4, 2.3.1.54
   CoA + pyruvate ⇌ acetyl-CoA(4-) + formate  (intracellular)
   Genes: pflB or lpdA or acoC or acoB or acoA or lpdA or pdhC or pdhB or pdhA or lpdA

19. Acetyl-CoA:acetyl-CoA C-acetyltransferase, EC 2.3.1.16, 2.3.1.9
   CoA + acetoacetyl-CoA(4-) ⇌ 2 acetyl-CoA(4-)  (intracellular)
   Genes: GBAA_RS17930 or GBAA_RS20590 or GBAA_RS27225

20. Butanoyl-CoA:acetate CoA-transferase, EC 2.8.3.8
   acetyl-CoA(4-) + butyrate ⇌ butanoyl-CoA + acetate  (intracellular)
   Genes: atoD

21. butanoyl-CoA:phosphate butanoyltransferase, EC 2.3.1.19
   CoA + butanoyl phosphate(2-) ⇌ butanoyl-CoA + phosphate  (intracellular)
   Genes: yqiS

22. Butanoate:CoA ligase (AMP-forming), EC 6.2.1.2, 6.2.1.30
   diphosphate(3-) + AMP + butanoyl-CoA ⇌ CoA + ATP + butyrate  (intracellular)
   Genes: atoD

23. ATP:butanoate 1-phosphotransferase, EC 2.7.2.7
   ATP + butyrate ⇌ butanoyl phosphate(2-) + ADP  (intracellular)
   Genes: buk

24. Succinate:ubiquinone oxidoreductase, EC 1.3.5.1
   succinate(2-) + Ubiquinone ⇌ Ubiquinol + fumarate(2-)  (intracellular)
   Genes: sdhB or sdhA or sdhC

Genes: GBAA_RS25620, GBAA_RS27220, GBAA_RS23135, GBAA_RS17930, GBAA_RS20590, GBAA_RS27225, mvaB, GBAA_RS20635, gabD, gabT, alsS, ilvB, ilvN, pflB, lpdA, acoC, acoB, acoA, pdhC, pdhB, pdhA, GBAA_RS06780, phaC, yqiS, adhE, bdhA, atoD, buk, alsD, sdhB, sdhA, sdhC